Fatty acid oxidation in Enterococcus faecalis SF5039
Subsystem of AGORA2 Enterococcus faecalis SF5039, a genome-scale metabolic model of Enterococcus faecalis SF5039, version 2.01. It holds 3 reactions and 5 genes.

- Acetyl-CoA + ATP + Bicarbonate → ADP + H+ + Malonyl-CoA + phosphate in the cytosol. Acetyl Coenzyme A Carboxylase (EC 6.4.1.2), encoded by WUI_RS07640. Rhea 11311; KEGG R00742; MetaNetX MNXR95219.
- acyl carrier protein + Malonyl-CoA ⇌ CoA + Malonyl-[acyl-carrier protein] in the cytosol. Malonyl Coenzyme A-Acp Transacylase (EC 2.3.1.85), encoded by WUI_RS04955. MetaNetX MNXR35619.
- acyl carrier protein + Acetyl-CoA ⇌ Acetyl-ACP + CoA in the cytosol. Acetyl Coenzyme A Acp Transacylase (EC 2.3.1.38), encoded by (WUI_RS09080 or WUI_RS04945) and WUI_RS04970. MetaNetX MNXR35617.